Cysteine Metabolism in an organism or community that the file does not name
Subsystem of NT5038 (franciscozorrilla/melanie_screen_GEMs), a genome-scale metabolic model of an organism or community that the file does not name. It holds 13 reactions and 10 genes.
The model file names no subsystems; reactions are grouped by the subsystem or pathway that their identifiers have in BiGG, VMH, KEGG or MetaCyc, so a group may be only a fragment of its pathway.

1. Alanyl aminopeptidase (cys-gly), EC 3.4.13.18
   Cys-Gly + H2O -> L-Cysteine + Glycine  (cytosol)
   Genes: NZ_LR793266_1_1338 or NZ_LR793266_1_907

2. Cysteine synthase  Thiosulfate, EC 2.5.1.47, 2.5.1.49, 4.2.99.8
   O-Acetyl-L-serine + Reduced thioredoxin + Thiosulfate <-> Acetate + L-Cysteine + H+ + Sulfite + Oxidized thioredoxin  (cytosol)
   Genes: NZ_LR793266_1_287

3. Cysteine desulfurase
   L-Cysteine -> L-Alanine + Sulfur  (cytosol)
   Genes: NZ_LR793266_1_1338

4. Sulfite reductase  NADPH2, EC 1.8.1.2
   5 H+ + 3 NADPH + Sulfite -> 3 H2O + Hydrogen sulfide + 3 NADP+  (cytosol)
   Genes: NZ_LR793266_1_776

5. Cysteine synthase, EC 2.5.1.65
   O-Acetyl-L-serine + Hydrogen sulfide -> Acetate + L-Cysteine + H+  (cytosol)
   Genes: NZ_LR793266_1_287 or NZ_LR793266_1_925

6. Cysteine synthase, EC 2.5.1.47, 2.5.1.65
   O-Acetyl-L-serine + Hydrogen sulfide -> Acetate + L-Cysteine  (cytosol)
   Genes: NZ_LR793266_1_287

7. Sulfate adenyltransferase, EC 2.7.7.4
   ATP + GTP + H2O + Sulfate -> Adenosine 5'-phosphosulfate + GDP + Phosphate + Diphosphate  (cytosol)
   Genes: NZ_LR793266_1_400

8. Adenylyl-sulfate kinase, EC 2.7.1.25
   Adenosine 5'-phosphosulfate + ATP -> ADP + H+ + 3'-Phosphoadenylyl sulfate  (cytosol)
   Genes: NZ_LR793266_1_854

9. Phosphoadenylyl-sulfate reductase (thioredoxin), EC 1.8.4.8
   3'-Phosphoadenylyl sulfate + Reduced thioredoxin -> 2 H+ + Adenosine 3',5'-bisphosphate + Sulfite + Oxidized thioredoxin  (cytosol)
   Genes: NZ_LR793266_1_1693

10. 3',5'-bisphosphate nucleotidase, EC 3.1.3.7
   H2O + Adenosine 3',5'-bisphosphate -> AMP + Phosphate  (cytosol)

11. Serine O-acetyltransferase, EC 2.3.1.30
   Acetyl-CoA + L-Serine <-> O-Acetyl-L-serine + CoA  (cytosol)
   Genes: NZ_LR793266_1_70

12. O-acetyl-L-serine sulfhydrylase, EC 2.5.1.47
   O-Acetyl-L-serine + Thiosulfate -> Acetate + S-Sulfo-L-cysteine  (cytosol)
   Genes: NZ_LR793266_1_273 or NZ_LR793266_1_287

13. S-sulfo-L-cysteine sulfite lyase
   2 Reduced glutathione + S-Sulfo-L-cysteine -> L-Cysteine + Oxidized glutathione + H+ + Sulfite  (cytosol)

Genes: NZ_LR793266_1_854, NZ_LR793266_1_287, NZ_LR793266_1_1338, NZ_LR793266_1_907, NZ_LR793266_1_925, NZ_LR793266_1_1693, NZ_LR793266_1_400, NZ_LR793266_1_70, NZ_LR793266_1_273, NZ_LR793266_1_776